Latilactobacillus_sakei_ELA214065__testmultiplegenomes_RAST_fbamodel_SEED_model (TheMEMOLab/SalmonMicrobialGenomeAtlas_SMGA): Porphyrin and chlorophyll metabolism
Organism: Latilactobacillus sakei
12 reactions.
The model file names no subsystems; reactions are grouped by the subsystem or pathway that their identifiers have in BiGG, VMH, KEGG or MetaCyc, so a group may be only a fragment of its pathway.

1. 5 aminolevulinate hydro lyase adding 5 aminolevulinate and cyclizing porphobilinogen forming (rxn00029_c0), EC 4.2.1.24
   2 5-Aminolevulinate → Porphobilinogen + H+ + 2 H2O  (cytosol_0)
   Genes: unknown gene

2. porphobilinogen 4 2 carboxyethyl 3 carboxymethylpyrrol 2 ylmethyltransferase hydrolysing (rxn00060_c0), EC 2.5.1.61, 4.3.1.8
   H2O + 4 Porphobilinogen → Hydroxymethylbilane + 4 NH3  (cytosol_0)
   Genes: unknown gene

3. Hydroxymethylbilane hydro-lyase(cyclizing) (rxn02264_c0), EC 4.2.1.75
   Hydroxymethylbilane → UroporphyrinogenIII + H2O  (cytosol_0)
   Genes: unknown gene

4. S-Adenosyl-L-methionine:uroporphyrin-III C-methyltransferase (rxn02287_c0), EC 2.1.1.107
   UroporphyrinogenIII + 2 S-Adenosyl-L-methionine → 2 S-Adenosyl-homocysteine + Precorrin 2 + H+  (cytosol_0)
   Genes: unknown gene

5. S-Adenosyl-L-methionine:uroporphyrin-III C-methyltransferase (rxn02774_c0), EC 1.3.1.76
   NAD + Precorrin 2 → NADH + Sirohydrochlorin + 2 H+  (cytosol_0)
   Genes: unknown gene

6. S-Adenosyl-L-methionine:uroporphyrin-III C-methyltransferase (rxn02056_c0), EC 4.99.1.4
   Fe2+ + Sirohydrochlorin → Siroheme + 2 H+  (cytosol_0)
   Genes: unknown gene

7. ATP:cobinamide Cobeta-adenosyltransferase (rxn05029_c0), EC 2.5.1.17
   Cobinamide + ATP + H+ → Adenosyl cobinamide + Triphosphate  (cytosol_0)
   Genes: unknown gene

8. Adenosyl cobinamide kinase (rxn03536_c0), EC 2.7.1.156
   ATP + Adenosyl cobinamide → ADP + H+ + Adenosyl cobinamide phosphate  (cytosol_0)
   Genes: unknown gene

9. Adenosyl cobinamide phosphate guanyltransferase (rxn03537_c0), EC 2.7.7.62
   GTP + Adenosyl cobinamide phosphate → PPi + H+ + Adenosylcobinamide-GDP  (cytosol_0)
   Genes: unknown gene

10. Adenosylcobalamin 5'-phosphate synthase (rxn03538_c0), EC 2.7.8.26
   alpha-Ribazole + Adenosylcobinamide-GDP → Calomide + GMP + H+  (cytosol_0)
   Genes: unknown gene

11. Nicotinate nucleotide dimethylbenzimidazole phospho D ribosyltransferase (rxn02897_c0), EC 2.4.2.21
   Dimethylbenzimidazole + Nicotinate ribonucleotide → alpha-Ribazole 5'-phosphate + H+ + Niacin  (cytosol_0)
   Genes: unknown gene

12. alpha-ribazole 5-phosphate phosphatase (rxn03150_c0), EC 3.1.3.73
   alpha-Ribazole 5'-phosphate + H2O → alpha-Ribazole + Phosphate  (cytosol_0)
   Genes: unknown gene